Bile acid metabolism in Bacillus cereus VDM062
Subsystem of AGORA2 Bacillus cereus VDM062, a genome-scale metabolic model of Bacillus cereus VDM062, version 2.01. It holds 4 reactions and 28 genes.

1. 7alpha,12alpha-dihydroxy-3-oxochol-4-enoate hydro-lyase
   7alpha,12alpha-Dihydroxy-3-oxochol-4-enoate <=> Water + 12alpha-Hydroxy-3-oxochola-4,6-dienoate  (cytosol)
   Genes: WP_002034740.1

2. Glycodeoxycholate hydrolysis by bile salt hydrolase (EC 3.5.1.24)
   Glycodeoxycholic Acid + Water => deoxycholic acid + Glycine + proton  (extracellular space)
   Genes: WP_002190411.1 or WP_002031833.1 or IKS_RS28115 or IKS_RS05625 or WP_002189153.1 or WP_002011791.1 or WP_002193438.1 or IKS_RS03225 or WP_002167815.1 or WP_002193494.1 or WP_002190388.1 or IKS_RS13295 or IKS_RS17660 or IKS_RS27225 or IKS_RS26885 or WP_002192274.1 or IKS_RS10980 or WP_033728310.1 or WP_002189156.1 or WP_002189196.1 or IKS_RS11165 or WP_033716351.1 or IKS_RS03035 or IKS_RS23855 or WP_002190922.1

3. rxn03289
   3alpha,7alpha,12alpha,24-Tetrahydroxy-5beta-cholestanoyl-CoA + Nicotinamide adenine dinucleotide <=> 3alpha,7alpha,12alpha-trihydroxy-24-oxo-5beta-cholestan-26-oyl-CoA(4-) + proton + Nicotinamide adenine dinucleotide - reduced  (cytosol)
   Genes: WP_002191102.1 or IKS_RS04050

4. Taurodeoxycholate hydrolysis by bile salt hydrolase (EC 3.5.1.24)
   Water + Taurodeoxycholic acid => deoxycholic acid + Taurine  (extracellular space)
   Genes: WP_002031833.1 or IKS_RS28115 or WP_002190411.1 or IKS_RS05625 or WP_002189153.1 or IKS_RS03225 or WP_002193438.1 or WP_002011791.1 or WP_002190388.1 or WP_002167815.1 or WP_002193494.1 or IKS_RS13295 or IKS_RS17660 or IKS_RS27225 or IKS_RS26885 or IKS_RS10980 or WP_002192274.1 or WP_033728310.1 or WP_002189196.1 or WP_002189156.1 or WP_033716351.1 or IKS_RS11165 or IKS_RS03035 or WP_002190922.1 or IKS_RS23855